One subsystem of GCA_006742065.1 (dienerlab/2026_strain_course), a genome-scale metabolic model of an organism or community that the file does not name: 4 reactions and 1 gene.

- 2 H2O2 -> 2 H2O + O2 in the cytosol. hydrogen-peroxide:hydrogen-peroxide oxidoreductase (EC 1.11.1.6, 1.11.1.21), encoded by AP019716_1_937. KEGG R00009; MetaNetX MNXR96455.
- H2O2 + Methanol -> 2 H2O + Formaldehyde in the cytosol. methanol:hydrogen-peroxide oxidoreductase (EC 1.11.1.6, 1.11.1.21), encoded by AP019716_1_937. KEGG R00602; MetaNetX MNXR103159.
- 3 O2 + 2 3-Hydroxyanthranilate -> 3 H2O2 + Cinnavalininate in the cytosol. Hydorogen-peroxide:hydrogen-peroxide oxidoreductase (EC 1.11.1.6, 1.11.1.21), encoded by AP019716_1_937.
- 4 O2 + 2 3-Hydroxyanthranilate -> 2 H+ + 2 H2O2 + Cinnavalininate + 2 O2- in the cytosol. Hydorogen-peroxide:hydrogen-peroxide oxidoreductase (EC 1.11.1.6, 1.11.1.21), encoded by AP019716_1_937.

Subsystem: superoxide radicals degradation